Galactose metabolism in Neisseria cinerea
Subsystem of 483.52 (emmamglass/Bacterial_Pathogens_GENRE_Database), a genome-scale metabolic model of Neisseria cinerea. It holds 4 reactions and 7 genes.
The model file names no subsystems; reactions are grouped by the subsystem or pathway that their identifiers have in BiGG, VMH, KEGG or MetaCyc, so a group may be only a fragment of its pathway.
The model names genes by KEGG entries, such as dco:SAMEA4475696_1400. These are probably homologs, not this organism's own genes.

- Sucrose + H2O <=> D-Fructose + ALPHA-D-GLUCOSE in the cytosol. Sucrose Alpha-Glucohydrolase (EC 3.2.1.10, 3.2.1.20, 3.2.1.26), encoded by dco:SAMEA4475696_1400 or laci:CW733_16145.
- beta-Lactose + H2O <=> beta D-Galactose + ALPHA-D-GLUCOSE in the cytosol. Lactose galactohydrolase (EC 3.2.1.108), encoded by ael:NCTC12917_04123.
- UDP-glucose <=> UDP-galactose in the cytosol. 4-epimerase (EC 5.1.3.2), encoded by srh:BAY15_2864 or ncz:NCTC10294_01618.
- H2O => beta D-Galactose in the cytosol. Galactan Galactohydrolase (EC 3.2.1.145, 3.2.1.23), encoded by bsca:BBSC_0689 or pdi:BDI_1518.

Genes: dco:SAMEA4475696_1400, laci:CW733_16145, srh:BAY15_2864, ncz:NCTC10294_01618, bsca:BBSC_0689, pdi:BDI_1518, ael:NCTC12917_04123